De Novo Triacylglycerol Biosynthesis TG(20:0/i-22:0/i-22:0) (SMP0105727, PW106768)

Organism: Rattus norvegicus
Category: Metabolic

Summary
A triglyceride (TG, triacylglycerol, TAG, or triacylglyceride) is an ester derived from glycerol and three fatty acids. Triglycerides are the main constituents of body fat in humans and other animals, as well as vegetable fat. They are also present in the blood to enable the bidirectional transference of adipose fat and blood glucose from the liver, and are a major component of human skin oils (Wikipedia). De novo biosynthesis of triglycerides is also known as the phosphatidic acid pathway, and it is mainly associated with the liver and adipose tissue. All membrane-localized enzymes are coloured dark green in the image. First, dihydroxyacetone phosphate (or glycerone phosphate) from glycolysis is used by the cytosolic enzyme glycerol-3-phosphate dehydrogenase [NAD(+)] to synthesize sn-glycerol 3-phosphate. Second, the mitochondrial outer membrane enzyme glycerol-3-phosphate acyltransferase esterifies an acyl-group to the sn-1 position of sn-glycerol 3-phosphate to form 1-acyl-sn-glycerol 3-phosphate (lysophosphatidic acid or LPA). The next three steps are localized to the endoplasmic reticulum membrane. The enzyme 1-acyl-sn-glycerol-3-phosphate acyltransferase converts LPA into phosphatidic acid (1,2-diacyl-sn-glycerol 3-phosphate) by esterifying an acyl-group to the sn-2 position of the glycerol backbone. Next, magnesium-dependent phosphatidate phosphatase catalyzes the conversion of phosphatidic acid into diacylglycerol. Last, the enzyme diacylglycerol O-acyltransferase synthesizes triacylglycerol from diacylglycerol and a fatty acyl-CoA.

Proteins
Glycerol-3-phosphate dehydrogenase [NAD(+)] (Gpd1l, D3ZAP9); Glycerol-3-phosphate acyltransferase 2, mitochondrial (Gpat2, D3ZI76); 1-acylglycerol-3-phosphate O-acyltransferase 1; Lipin 2; Diacylglycerol O-acyltransferase 1 (Dgat1, Q9ERM3)

Metabolites
Coenzyme A; DG(20:0/i-22:0/0:0); Dihydroxyacetone phosphate; Eicosanoyl-CoA; Glycerol 3-phosphate; Hydrogen Ion; Isodocosanoyl-CoA; LPA(20:0/0:0); NAD; NADH; PA(20:0/i-22:0); Phosphate; TG(20:0/i-22:0/i-22:0); Water

Reactions and transport
1. NADH + Dihydroxyacetone phosphate + Hydrogen Ion => NAD + Glycerol 3-phosphate; enzyme: Glycerol-3-phosphate dehydrogenase [NAD(+)], cytoplasmic (Gpd1l)
2. Eicosanoyl-CoA + Glycerol 3-phosphate => Coenzyme A + LPA(20:0/0:0); enzyme: Glycerol-3-phosphate acyltransferase 2, mitochondrial (Gpat2)
3. Transport: LPA(20:0/0:0) [Mitochondrial Outer Membrane] => LPA(20:0/0:0) [Endoplasmic Reticulum Membrane]
4. LPA(20:0/0:0) + Isodocosanoyl-CoA => Coenzyme A + PA(20:0/i-22:0); enzyme: 1-acylglycerol-3-phosphate O-acyltransferase 1
5. Water + PA(20:0/i-22:0) => DG(20:0/i-22:0/0:0) + Phosphate; enzyme: Lipin 2
6. DG(20:0/i-22:0/0:0) + Isodocosanoyl-CoA => Coenzyme A + TG(20:0/i-22:0/i-22:0); enzyme: Diacylglycerol O-acyltransferase (Dgat1)

Linked pathways
Glycolysis via Dihydroxyacetone phosphate